Cofactor and Prosthetic Group Metabolism in an organism or community that the file does not name
Subsystem of SRR9275315.asm1 (Gibbons-Lab/2021_microbiome_course_data), a genome-scale metabolic model of an organism or community that the file does not name. It holds 21 reactions and 25 genes.
The model file names no subsystems; reactions are grouped by the subsystem or pathway that their identifiers have in BiGG, VMH, KEGG or MetaCyc, so a group may be only a fragment of its pathway.

reaction | equation | compartment | EC | gene rule | PMID
Alkaline phosphatase (Dihydroneopterin) | 2-Amino-4-hydroxy-6-(erythro-1,2,3-trihydroxypropyl)dihydropteridine triphosphate + 3 H2O => Dihydroneopterin + 2 H+ + 3 Phosphate | cytosol | - | k141_191_27 | -
GTP cyclohydrolase II | GTP + 3 H2O => 2 5 Diamino 6 hydroxy 4 5 phosphoribosylamino pyrimidine + Formate + 2 H+ + Diphosphate | cytosol | - | k141_165_16 | -
ATP:GTP 3'-diphosphotransferase | ATP + GTP => AMP + Guanosine 3'-diphosphate 5'-triphosphate + H+ | cytosol | 2.7.6.5 | k141_266_5 | -
6-hydroxymethyl-dihydropterin pyrophosphokinase | 6-hydroxymethyl dihydropterin + ATP => 6-hydroxymethyl-dihydropterin pyrophosphate + AMP + H+ | cytosol | - | k141_224_77 | -
Lipoate-ATP adenylate transferase | ATP + H+ + Lipoate => Lipoyl-AMP + Diphosphate | cytosol | - | k141_404_11 | -
Nicotinamide ribonucleotide phosphohydrolase | H2O + NMN => Phosphate + N Ribosylnicotinamide | cytosol | - | k141_332_104 | -
Purine-nucleoside phosphorylase | Phosphate + N Ribosylnicotinamide <=> Nicotinamide + Alpha-D-Ribose 1-phosphate + H+ | cytosol | - | k141_182_37 | -
Nucleotide phosphatase | Nicotinate D-ribonucleoside + Phosphate <=> Nicotinate + Alpha-D-Ribose 1-phosphate + H+ | cytosol | - | k141_182_37 | -
Pantothenate synthase | Beta-Alanine + ATP + (R)-Pantoate => AMP + (R)-Pantothenate + Diphosphate + H+ | cytosol | - | k141_321_44 | -
Phosphopantothenate-cysteine ligase | D-4'-Phosphopantothenate + CTP + L-Cysteine => N-((R)-4-Phosphopantothenoyl)-L-cysteine + CMP + Diphosphate + H+ | cytosol | - | k141_278_330 | -
Pyridoxal kinase | ATP + Pyridoxal => ADP + Pyridoxal 5'-phosphate + H+ | cytosol | - | k141_290_27 | -
Riboflavin kinase | ATP + Riboflavin C17H20N4O6 => ADP + FMN C17H19N4O9P + H+ | cytosol | - | k141_243_34 | -
FMN adenylyltransferase | ATP + FMN C17H19N4O9P + H+ => Flavin adenine dinucleotide oxidized + Diphosphate | cytosol | - | k141_243_34 | -
Riboflavin synthase | 4-(1-D-Ribitylamino)-5-aminouracil + 3,4-dihydroxy-2-butanone 4-phosphate => 6,7-Dimethyl-8-(1-D-ribityl)lumazine + 2 H2O + Phosphate | cytosol | - | k141_279_18 | -
Staphyloferrin A Mediated Iron Acquisition | Fe2+ + Staphyloferrin A <=> Iron bound extracellular staphyloferrin A | extracellular space | - | k141_269_13 | -
Staphyloferrin B Mediated Iron Acquisition | Fe2+ + Staphyloferrin B <=> Iron bound extracellular staphyloferrin B | extracellular space | - | k141_269_13 | -
Superoxide dismutase | 2 Superoxide anion + 2 H+ => Hydrogen peroxide + O2 | cytosol | - | k141_97_104 | -
Hydrogen peroxide reductase (thioredoxin) | Hydrogen peroxide + Reduced thioredoxin => 2 H2O + Oxidized thioredoxin | cytosol | 1.11.1.15, 1.11.1.16 | k141_123_120 or k141_25_14 or k141_310_118 or k141_31_138 or k141_336_106 or (k141_123_120 and k141_25_14) or (k141_123_120 and k141_31_138) or (k141_152_6 and k141_25_14) or (k141_152_6 and k141_310_118) or (k141_123_120 and k141_25_14 and k141_31_138) or (k141_310_118 and k141_31_138 and k141_31_139) | -
Glycine-cleavage complex | GcvH N6-(lipoyl)lysine + Glycine + H+ => CO2 + S-Aminomethyldihydrolipoylprotein (gcvH) | cytosol | - | k141_243_22 and k141_346_61 | -
Glycine cleavage complex | S-Aminomethyldihydrolipoylprotein (gcvH) + 5,6,7,8-Tetrahydrofolate => Dihydrolipolprotein (gcvH) + 5,10-Methylenetetrahydrofolate + Ammonium | cytosol | - | k141_182_56 and k141_243_22 | -
Glycine-cleavage complex | Dihydrolipolprotein (gcvH) + Nicotinamide adenine dinucleotide <=> GcvH N6-(lipoyl)lysine + H+ + Nicotinamide adenine dinucleotide - reduced | cytosol | - | k141_243_22 and k141_404_10 | -